Pathway: Ether lipid metabolism - Salmonella enterica subsp. enterica serovar Bareilly
KEGG pathway seeb00565
Organism: Salmonella enterica subsp. enterica serovar Bareilly (Prokaryotes > Bacteria > Enterobacteria > Salmonella)
Projected from a reference pathway through KEGG orthologs, so not all of it need apply to this organism.
Class: Metabolism > Lipid metabolism

Reactions
  O-1-Alk-1-enyl-2-acyl-sn-glycero-3-phosphoethanolamine => 1-(1-Alkenyl)-sn-glycero-3-phosphoethanolamine. O-1-Alk-1-enyl-2-acyl-sn-glycero-3-phosphoethanolamine + H2O <=> 1-(1-Alkenyl)-sn-glycero-3-phosphoethanolamine + Carboxylate (R07379, EC 3.1.1.4). Catalysed by phospholipase A1/A2: SEEB0189_022560.
  1-Radyl-2-acyl-sn-glycero-3-phosphocholine => 1-Organyl-2-lyso-sn-glycero-3-phosphocholine. 1-Radyl-2-acyl-sn-glycero-3-phosphocholine + H2O <=> 1-Organyl-2-lyso-sn-glycero-3-phosphocholine + Carboxylate (R07387, EC 3.1.1.4). Catalysed by phospholipase A1/A2: SEEB0189_022560.
